Limonene and pinene degradation in Corynebacterium massiliense DSM 45435
Subsystem of 1121364.3 (emmamglass/ProbioticsAndWomensHealth), a genome-scale metabolic model of Corynebacterium massiliense DSM 45435. It holds 7 reactions and 3 genes.
The model file names no subsystems; reactions are grouped by the subsystem or pathway that their identifiers have in BiGG, VMH, KEGG or MetaCyc, so a group may be only a fragment of its pathway.
The model names genes by KEGG entries, such as dlu:A6035_10850. These are probably homologs, not this organism's own genes.

reaction | equation | compartment | EC | gene rule | PMID
4-isopropenyl-7-methyloxepan-2-one lactonohydrolase | (4S,7R)-4-Isopropenyl-7-methyl-2-oxo-oxepanone + H2O -> (3S)-6-Hydroxy-3-isopropenyl-heptanoate + H+ | cytosol | 3.1.1.83 | dlu:A6035_10850 | -
cis-2-Methyl-5-isopropylhexa-2,5-dienoyl-CoA hydro-lyase | cis-2-Methyl-5-isopropylhexa-2,5-dienoyl-CoA + H2O <-> 3-Hydroxy-2,6-dimethyl-5-methylene-heptanoyl-CoA | cytosol | 4.2.1.17 | cmin:NCTC10288_01669 | -
trans-2-Methyl-5-isopropylhexa-2,5-dienoyl-CoA hydro-lyase | trans-2-Methyl-5-isopropylhexa-2,5-dienoyl-CoA + H2O <-> 3-Hydroxy-2,6-dimethyl-5-methylene-heptanoyl-CoA | cytosol | 4.2.1.17 | cmin:NCTC10288_01669 | -
limonene,NADPH:oxygen oxidoreductase | (+)-Limonene + NADPH + O2 + H+ -> Limonene oxide + H2O + NADP | cytosol | 1.14.13.107 | mmar:MODMU_2453 | -
(S)-limonene,NADH:oxygen oxidoreductase | Limonene + NADH + O2 + H+ -> (4S)-Limonene-1,2-epoxide + H2O + NAD | cytosol | 1.14.13.107 | mmar:MODMU_2453 | -
Limonene 1,2-Monooxygenase | NADH + O2 + H+ + (+)-Limonene -> H2O + NAD + Limonene oxide | cytosol | 1.14.13.107 | mmar:MODMU_2453 | -
(S)-limonene,NADPH:oxygen oxidoreductase | NADPH + O2 + H+ + Limonene -> H2O + NADP + (4S)-Limonene-1,2-epoxide | cytosol | 1.14.13.107 | mmar:MODMU_2453 | -